Transport, peroxisomal in Mus musculus
Subsystem of mouse brain-specific GEM (BaloniLab/iMiceBrain), a genome-scale metabolic model of Mus musculus. It holds 129 reactions and 13 genes.

1. HMR 1242
   20-COOH-10,11-Dihydro-Leukotriene B4 [cytoplasm] <=> 20-COOH-10,11-Dihydro-Leukotriene B4 [peroxisome]

2. ATP-binding Cassette (ABC) TCDB:3.A.1.203.3
   H2O [cytoplasm] + ATP [cytoplasm] + Linoleic Coenzyme A [cytoplasm] => H+ [cytoplasm] + ADP [cytoplasm] + Orthophosphate [cytoplasm] + Linoleic Coenzyme A [peroxisome]
   Genes: Abcd1
   MetaNetX MNXR106314

3. Transport of stearidonylcoa into peroxisomes.
   H2O [cytoplasm] + ATP [cytoplasm] + Stearidonoyl Coenzyme A [cytoplasm] => H+ [cytoplasm] + ADP [cytoplasm] + Orthophosphate [cytoplasm] + Stearidonoyl Coenzyme A [peroxisome]
   Genes: Abcd1
   MetaNetX MNXR104601

4. Cholate Coenzyme A Ligase
   Cholate [peroxisome] => Cholate [cytoplasm]
   Genes: Slc27a5 or Slc27a2

5. Succinate transporter, peroxisome
   Succinate [cytoplasm] <=> Succinate [peroxisome]
   MetaNetX MNXR104619

6. Ammonia peroxisomal transport
   Ammonium [cytoplasm] <=> Ammonium [peroxisome]
   Rhea 28747; 28748; 28749; 28750; MetaNetX MNXR101950

7. Acetylcarnitine transport out of peroxisome
   O-Acetylcarnitine [peroxisome] <=> O-Acetylcarnitine [cytoplasm]
   Genes: Slc25a20
   MetaNetX MNXR95412

8. Fatty acid intracellular transport
   Hexacosanoyl Coenzyme A [cytoplasm] <=> Hexacosanoyl Coenzyme A [peroxisome]
   MetaNetX MNXR100615

9. Transport of dimethylnonanoylcarnitine from peroxisomes to cytosol
   4,8-Dimethylnonanoyl Carnitine [peroxisome] <=> 4,8-Dimethylnonanoyl Carnitine [cytoplasm]
   Genes: Slc25a20
   MetaNetX MNXR96433

10. Fatty acyl-CoA peroxisomal transport via ABC system (16:0)
   H2O [cytoplasm] + ATP [cytoplasm] + Palmitoyl Coenzyme A (N-C16:0 Coenzyme A) [cytoplasm] => H+ [cytoplasm] + ADP [cytoplasm] + Orthophosphate [cytoplasm] + Palmitoyl Coenzyme A (N-C16:0 Coenzyme A) [peroxisome]
   Genes: Abcd1
   MetaNetX MNXR99100

11. Fatty acid intracellular transport
   Palmitoyl Coenzyme A (N-C16:0 Coenzyme A) [cytoplasm] <=> Palmitoyl Coenzyme A (N-C16:0 Coenzyme A) [peroxisome]
   MetaNetX MNXR103046

12. Sterol carrier protein 2
   Phytanoyl Coenzyme A [cytoplasm] <=> Phytanoyl Coenzyme A [peroxisome]
   Genes: Scp2
   MetaNetX MNXR104293

13. Acetate transport  peroxisomal
   Acetate [cytoplasm] <=> Acetate [peroxisome]
   Rhea 27814; 27815; 27816; 27817; MetaNetX MNXR95431

14. Formyl coa transport
   Formyl Coenzyme A [peroxisome] <=> Formyl Coenzyme A [cytoplasm]
   MetaNetX MNXR99619

15. Major Facilitator(MFS) TCDB:2.A.1.13.1
   H+ [peroxisome] + (S)-Lactate [peroxisome] <=> H+ [cytoplasm] + (S)-Lactate [cytoplasm]
   Genes: Slc16a1
   Rhea 29415; 29416; 29417; 29418; MetaNetX MNXR101277

16. MCT 1 Transport reaction
   (R)-Mevalonate [cytoplasm] <=> (R)-Mevalonate [peroxisome]
   Genes: Slc16a1
   MetaNetX MNXR105406

17. Phosphate transporter, peroxisome
   Orthophosphate [cytoplasm] <=> Orthophosphate [peroxisome]
   Rhea 32823; 32824; 32825; 32826; MetaNetX MNXR102871

18. ATP-binding Cassette (ABC) TCDB:3.A.1.203.3
   H2O [cytoplasm] + ATP [cytoplasm] + Arachidonoyl Coenzyme A [cytoplasm] => H+ [cytoplasm] + ADP [cytoplasm] + Orthophosphate [cytoplasm] + Arachidonoyl Coenzyme A [peroxisome]
   Genes: Abcd1
   MetaNetX MNXR106315

19. Fatty acid intracellular transport
   Arachidonoyl Coenzyme A [cytoplasm] <=> Arachidonoyl Coenzyme A [peroxisome]
   MetaNetX MNXR95917

20. Transport of Stearoyl-CoA from cytosol to peroxisomes
   H2O [cytoplasm] + ATP [cytoplasm] + Stearoyl Coenzyme A (N-C18:0 Coenzyme A) [cytoplasm] => H+ [cytoplasm] + ADP [cytoplasm] + Orthophosphate [cytoplasm] + Stearoyl Coenzyme A (N-C18:0 Coenzyme A) [peroxisome]
   Genes: Abcd1
   MetaNetX MNXR104597

21. Fatty acid intracellular transport
   Stearoyl Coenzyme A (N-C18:0 Coenzyme A) [cytoplasm] <=> Stearoyl Coenzyme A (N-C18:0 Coenzyme A) [peroxisome]
   MetaNetX MNXR104598

22. HMR 1135
   W-Carboxy Leukotriene B4 [cytoplasm] <=> W-Carboxy Leukotriene B4 [peroxisome]

23. Bile acid intracellular transport
   Glycochenodeoxycholate [peroxisome] <=> Glycochenodeoxycholate [cytoplasm]
   MetaNetX MNXR97264

24. ATP-binding Cassette (ABC) TCDB:3.A.1.203.3
   H2O [cytoplasm] + ATP [cytoplasm] + Arachidonate [cytoplasm] => H+ [cytoplasm] + ADP [cytoplasm] + Orthophosphate [cytoplasm] + Arachidonate [peroxisome]
   Genes: Abcd1
   MetaNetX MNXR105486

25. HMR 1759
   3,7,24Thca Coenzyme A [cytoplasm] => 3,7,24Thca Coenzyme A [peroxisome]

26. HMR 1758
   25(R)Tetrahca Coenzyme A [cytoplasm] => 25(R)Tetrahca Coenzyme A [peroxisome]

27. Transport of Hexanoate, Peroxisome
   Hexanoyl Coenzyme A (N-C6:0Coenzyme A) [peroxisome] <=> Hexanoyl Coenzyme A (N-C6:0Coenzyme A) [cytoplasm]

28. Fatty acid intracellular transport
   Docosa-7,10,13,16,19-All-Cis-Pentaenoyl Coenzyme A [cytoplasm] <=> Docosa-7,10,13,16,19-All-Cis-Pentaenoyl Coenzyme A [peroxisome]
   MetaNetX MNXR96770

29. Glyoxylate transport  peroxisomal
   Glyoxylate [cytoplasm] <=> Glyoxylate [peroxisome]
   Rhea 29723; 29724; 29725; 29726; MetaNetX MNXR100306

30. HMR 3106
   Acetyl Coenzyme A [cytoplasm] <=> Acetyl Coenzyme A [peroxisome]

31. Isopentenyl diphosphate transport (peroxisome)
   Isopentenyl Diphosphate [peroxisome] <=> Isopentenyl Diphosphate [cytoplasm]
   MetaNetX MNXR100876

32. Fatty acid intracellular transport
   Arachidoyl Coenzyme A [cytoplasm] <=> Arachidoyl Coenzyme A [peroxisome]
   MetaNetX MNXR95914

33. Transport of docosapentenoylcoa into peroxisomes.
   H2O [cytoplasm] + ATP [cytoplasm] + (4Z,7Z,10Z,13Z,16Z)-Docosapentaenoyl Coenzyme A [cytoplasm] => H+ [cytoplasm] + ADP [cytoplasm] + Orthophosphate [cytoplasm] + (4Z,7Z,10Z,13Z,16Z)-Docosapentaenoyl Coenzyme A [peroxisome]
   Genes: Abcd1 and Abcd2
   MetaNetX MNXR97195

34. Fatty acid intracellular transport
   (4Z,7Z,10Z,13Z,16Z)-Docosapentaenoyl Coenzyme A [cytoplasm] <=> (4Z,7Z,10Z,13Z,16Z)-Docosapentaenoyl Coenzyme A [peroxisome]
   MetaNetX MNXR97194

35. Fatty acid intracellular transport
   Eicosa-5,8,11,14,17-All-Cis-Pentaenoyl Coenzyme A [cytoplasm] <=> Eicosa-5,8,11,14,17-All-Cis-Pentaenoyl Coenzyme A [peroxisome]
   MetaNetX MNXR104902

36. AMP transporter, peroxisome
   AMP [cytoplasm] <=> AMP [peroxisome]
   MetaNetX MNXR95830

37. HMR 3023
   17Z-Hexacosenoyl Coenzyme A [cytoplasm] => 17Z-Hexacosenoyl Coenzyme A [peroxisome]
   Genes: Abcd1

38. Lipid, flip-flop intracellular transport
   3Alpha,7Alpha-Dihydroxy-5Beta-Cholestanate [mitochondrion] <=> 3Alpha,7Alpha-Dihydroxy-5Beta-Cholestanate [peroxisome]
   MetaNetX MNXR97377

39. Coenzyme A transport, peroxisomal
   CoA [cytoplasm] <=> CoA [peroxisome]
   MetaNetX MNXR96815

40. Prist peroxisomal transport
   Pristanic Acid [peroxisome] <=> Pristanic Acid [cytoplasm]
   MetaNetX MNXR103185

41. Hydrogen peroxide transport via diffusion, glyoxysome
   Hydrogen Peroxide [cytoplasm] <=> Hydrogen Peroxide [peroxisome]
   MetaNetX MNXR98640

42. ATP transporter, peroxisomal
   ATP [cytoplasm] <=> ATP [peroxisome]
   MetaNetX MNXR96140

43. ATP-binding Cassette (ABC) TCDB:3.A.1.203.3
   H2O [cytoplasm] + ATP [cytoplasm] + Propanoyl Coenzyme A [cytoplasm] => H+ [cytoplasm] + ADP [cytoplasm] + Orthophosphate [cytoplasm] + Propanoyl Coenzyme A [peroxisome]
   Genes: Abcd1
   MetaNetX MNXR106312

44. Postulated transport reaction
   Propanoyl Coenzyme A [cytoplasm] <=> Propanoyl Coenzyme A [peroxisome]
   MetaNetX MNXR103102

45. Oxalate transport out of peroxisome
   Oxalate [peroxisome] => Oxalate [cytoplasm]
   MetaNetX MNXR102238

46. Free diffusion
   Dihydroxyacetone Phosphate [cytoplasm] <=> Dihydroxyacetone Phosphate [peroxisome]
   MetaNetX MNXR97366

47. Diphosphate transporter, peroxisome
   Diphosphate [cytoplasm] <=> Diphosphate [peroxisome]
   MetaNetX MNXR103112

48. D-aspartate transport, peroxisomal
   D-Aspartate [peroxisome] <=> D-Aspartate [cytoplasm]
   MetaNetX MNXR96081

49. Acetaldehyde transport via diffusion, glyoxysome
   Acetaldehyde [peroxisome] <=> Acetaldehyde [cytoplasm]
   MetaNetX MNXR95212

50. Glycine passive transport to peroxisome
   Glycine [cytoplasm] <=> Glycine [peroxisome]
   MetaNetX MNXR100371

51. Fatty acid intracellular transport
   Tetracosanoyl Coenzyme A [cytoplasm] <=> Tetracosanoyl Coenzyme A [peroxisome]
   MetaNetX MNXR104969

52. Acetoacetate transport via diffusion, glyoxysome
   Acetoacetate [cytoplasm] <=> Acetoacetate [peroxisome]
   Rhea 29751; 29752; 29753; 29754; MetaNetX MNXR95208

53. Fatty acid intracellular transport
   Cervonyl Coenzyme A [cytoplasm] <=> Cervonyl Coenzyme A [peroxisome]
   MetaNetX MNXR96402

54. Sarcosine transport (peroxisomal)
   Sarcosine [cytoplasm] => Sarcosine [peroxisome]
   MetaNetX MNXR104273

55. Sterol carrier protein 2
   4,8 Dimethylnonanoyl Coenzyme A [cytoplasm] <=> 4,8 Dimethylnonanoyl Coenzyme A [peroxisome]
   Genes: Scp2
   MetaNetX MNXR104294

56. Hydroxypyruate transport, peroxisomal
   3-Hydroxypyruvate [cytoplasm] <=> 3-Hydroxypyruvate [peroxisome]
   MetaNetX MNXR100702

57. Fatty acid intracellular transport
   Cis-15-Tetracosenoyl Coenzyme A [cytoplasm] <=> Cis-15-Tetracosenoyl Coenzyme A [peroxisome]
   MetaNetX MNXR102020

58. HMR 3867
   Formaldehyde [cytoplasm] <=> Formaldehyde [peroxisome]

59. Fatty acid intracellular transport
   (9Z,12Z,15Z,18Z,21Z)-Tetracosapentaenoyl Coenzyme A [cytoplasm] <=> (9Z,12Z,15Z,18Z,21Z)-Tetracosapentaenoyl Coenzyme A [peroxisome]
   MetaNetX MNXR104784

60. L-serine transport, peroxisomal
   L-Serine [cytoplasm] <=> L-Serine [peroxisome]
   Rhea 35031; 35032; 35033; 35034; MetaNetX MNXR104354

61. NADH transporter, peroxisome
   NADH [cytoplasm] => NADH [peroxisome]
   MetaNetX MNXR101881

62. Lactate transport
   (S)-Lactate [peroxisome] => (S)-Lactate [cytoplasm]
   Rhea 34987; 34988; 34989; 34990; MetaNetX MNXR100999

63. Active transport
   2-Oxoglutarate [cytoplasm] + Isocitric Acid [peroxisome] <=> Isocitric Acid [cytoplasm] + 2-Oxoglutarate [peroxisome]
   MetaNetX MNXR95658

64. AKG transporter  peroxisome
   2-Oxoglutarate [cytoplasm] <=> 2-Oxoglutarate [peroxisome]
   MetaNetX MNXR95663

65. Dicarboxylate/tricarboxylate carrier (akg:icit), mitochondrial
   2-Oxoglutarate [cytoplasm] + Isocitric Acid [mitochondrion] <=> 2-Oxoglutarate [mitochondrion] + Isocitric Acid [cytoplasm]
   Genes: Slc25a1
   MetaNetX MNXR95658

66. Isocitrate shuttle
   Isocitric Acid [peroxisome] <=> Isocitric Acid [cytoplasm]

67. 7Alpha-Hydroxycholest-4-En-3-One 12Alpha-Hydroxylase
   (25R)-3Alpha,7Alpha,12Alpha-Trihydroxy-5Beta-Cholestan-26-Oyl Coenzyme A [cytoplasm] <=> (25R)-3Alpha,7Alpha,12Alpha-Trihydroxy-5Beta-Cholestan-26-Oyl Coenzyme A [peroxisome]
   Genes: Cyp8b1

68. Glycolate transport, glyoxysome
   Glycolate [cytoplasm] => Glycolate [peroxisome]
   Rhea 29447; 29448; 29449; 29450; MetaNetX MNXR100333

69. Neurotransmitter:Sodium Symporter (NSS) TCDB:2.A.22.3.3
   Taurine [cytoplasm] => Taurine [peroxisome]
   Genes: Slc6a6
   MetaNetX MNXR104733

70. Transport reaction for malate
   (S)-Malate [peroxisome] <=> (S)-Malate [cytoplasm]
   MetaNetX MNXR101367

71. HMR 1283
   10,11-Dihydro-12-Epi-Leukotriene B4 [cytoplasm] <=> 10,11-Dihydro-12-Epi-Leukotriene B4 [peroxisome]

72. Transport of nervonylcoa into peroxisomes
   H2O [cytoplasm] + ATP [cytoplasm] + Cis-15-Tetracosenoyl Coenzyme A [cytoplasm] => H+ [cytoplasm] + ADP [cytoplasm] + Orthophosphate [cytoplasm] + Cis-15-Tetracosenoyl Coenzyme A [peroxisome]
   Genes: Abcd1 and Abcd2
   MetaNetX MNXR102021

73. Fatty acid intracellular transport
   Adrenoyl Coenzyme A [cytoplasm] <=> Adrenoyl Coenzyme A [peroxisome]
   MetaNetX MNXR95485

74. H transporter, peroxisome
   H+ [cytoplasm] <=> H+ [peroxisome]
   Rhea 34979; 34980; 34981; 34982; MetaNetX MNXR100765

75. Hdd2coa intracellular transport
   Trans-Hexadec-2-Enoyl Coenzyme A [cytoplasm] <=> Trans-Hexadec-2-Enoyl Coenzyme A [peroxisome]
   MetaNetX MNXR100584

76. HMR 3478
   Phytanate [cytoplasm] => Phytanate [peroxisome]

77. HMR 1623
   3Alpha,7Alpha,12Alpha-Trihydroxy-5Beta-Cholestanoate [cytoplasm] <=> 3Alpha,7Alpha,12Alpha-Trihydroxy-5Beta-Cholestanoate [peroxisome]

78. Lipid, flip-flop intracellular transport
   3Alpha,7Alpha,12Alpha-Trihydroxy-5Beta-Cholestanoate [mitochondrion] <=> 3Alpha,7Alpha,12Alpha-Trihydroxy-5Beta-Cholestanoate [peroxisome]
   MetaNetX MNXR104803

79. Carnitine transport peroxisome to mitochondria
   4,8-Dimethylnonanoyl Carnitine [peroxisome] <=> 4,8-Dimethylnonanoyl Carnitine [mitochondrion]
   MetaNetX MNXR96433

80. Postulated transport reaction
   Chenodeoxycholoyl Coenzyme A [peroxisome] <=> Chenodeoxycholoyl Coenzyme A [cytoplasm]
   MetaNetX MNXR105425

81. CO2 peroxisomal transport
   CO2 [cytoplasm] <=> CO2 [peroxisome]
   MetaNetX MNXR96810

82. Lipid, flip-flop intracellular transport
   Farnesyl Diphosphate [peroxisome] <=> Farnesyl Diphosphate [cytoplasm]
   MetaNetX MNXR99646

83. Fatty acid intracellular transport
   Octanoyl Coenzyme A (N-C8:0 Coenzyme A) [cytoplasm] <=> Octanoyl Coenzyme A (N-C8:0 Coenzyme A) [peroxisome]
   MetaNetX MNXR102138

84. Fatty acid intracellular transport
   Tetracosa-6,9,12,15,18,21-All-Cis-Hexaenoyl Coenzyme A [cytoplasm] <=> Tetracosa-6,9,12,15,18,21-All-Cis-Hexaenoyl Coenzyme A [peroxisome]
   MetaNetX MNXR104782

85. Transport of Lignocericyl Coenzyme A from Cytosol to Peroxisome.
   H2O [cytoplasm] + ATP [cytoplasm] + Tetracosanoyl Coenzyme A [cytoplasm] => H+ [cytoplasm] + ADP [cytoplasm] + Orthophosphate [cytoplasm] + Tetracosanoyl Coenzyme A [peroxisome]
   Genes: Abcd1 and Abcd2

86. HMR 3021
   12Z,15Z,18Z,21Z-Tetracosatetraenoyl Coenzyme A [cytoplasm] <=> 12Z,15Z,18Z,21Z-Tetracosatetraenoyl Coenzyme A [peroxisome]
   Genes: Abcd1

87. Ethanol transport via diffusion, glyoxysome
   Ethanol [cytoplasm] <=> Ethanol [peroxisome]
   Rhea 35267; 35268; 35269; 35270; MetaNetX MNXR97980

88. Superoxide anion transport via diffusion (peroxisome)
   Superoxide [cytoplasm] <=> Superoxide [peroxisome]
   MetaNetX MNXR102089

89. Transport of behenoylcoa into peroxisomes
   H2O [cytoplasm] + ATP [cytoplasm] + Docosanoyl Coenzyme A [cytoplasm] => H+ [cytoplasm] + ADP [cytoplasm] + Orthophosphate [cytoplasm] + Docosanoyl Coenzyme A [peroxisome]
   Genes: Abcd1 and Abcd2
   MetaNetX MNXR97683

90. HMR 9680
   Oxaloacetate [peroxisome] <=> Oxaloacetate [cytoplasm]

91. Lipid, flip-flop intracellular transport
   Farnesyl Diphosphate [peroxisome] <=> Farnesyl Diphosphate [endoplasmic Reticulum]
   MetaNetX MNXR99646

92. HMR 3018
   Tricosanoyl Coenzyme A [cytoplasm] <=> Tricosanoyl Coenzyme A [peroxisome]
   Genes: Abcd1

93. Sodium transport via diffusion (perioxisome)
   Sodium [cytoplasm] <=> Sodium [peroxisome]
   Rhea 34963; 34964; 34965; 34966; MetaNetX MNXR101804

94. ATP-binding Cassette (ABC) TCDB:3.A.1.203.1
   H2O [cytoplasm] + ATP [cytoplasm] + 3Alpha,7Alpha,12Alpha-Trihydroxy-5Beta-Cholestanoate [cytoplasm] => H+ [cytoplasm] + ADP [cytoplasm] + Orthophosphate [cytoplasm] + 3Alpha,7Alpha,12Alpha-Trihydroxy-5Beta-Cholestanoate [peroxisome]
   Genes: Abcd3
   MetaNetX MNXR106326

95. Glycerol phopshate free diffusion
   Glycerol 3-Phosphate [peroxisome] <=> Glycerol 3-Phosphate [cytoplasm]
   Rhea 34967; 34968; 34969; 34970; MetaNetX MNXR100308

96. Pristanal peroxisomal transport
   Pristanal [peroxisome] <=> Pristanal [cytoplasm]
   MetaNetX MNXR103182

97. Postulated transport reaction
   H2O [endoplasmic Reticulum] + ATP [endoplasmic Reticulum] + 3Alpha,7Alpha-Dihydroxy-5Beta-Cholestanoyl Coenzyme A [endoplasmic Reticulum] => H+ [endoplasmic Reticulum] + Orthophosphate [endoplasmic Reticulum] + 3Alpha,7Alpha-Dihydroxy-5Beta-Cholestanoyl Coenzyme A [peroxisome] + ADP [endoplasmic Reticulum]
   MetaNetX MNXR105423

98. HMR 1701
   3Alpha,7Alpha-Dihydroxy-5Beta-Cholestanoyl Coenzyme A [cytoplasm] <=> 3Alpha,7Alpha-Dihydroxy-5Beta-Cholestanoyl Coenzyme A [peroxisome]

99. Hydroxymethylglutaryl-CoA reversible peroxisomal transport
   Hydroxymethylglutaryl Coenzyme A [cytoplasm] <=> Hydroxymethylglutaryl Coenzyme A [peroxisome]
   MetaNetX MNXR100661

100. Transport of phytanoylcoa from cytosol to peroxisomes.
   H2O [cytoplasm] + ATP [cytoplasm] + Phytanoyl Coenzyme A [cytoplasm] => H+ [cytoplasm] + ADP [cytoplasm] + Orthophosphate [cytoplasm] + Phytanoyl Coenzyme A [peroxisome]
   Genes: Abcd3
   MetaNetX MNXR104292

101. ADP transporter, peroxisomal
   ADP [cytoplasm] <=> ADP [peroxisome]
   MetaNetX MNXR95484

102. H2O transport  peroxisomal
   H2O [cytoplasm] <=> H2O [peroxisome]
   Rhea 29667; 29668; 29669; 29670; MetaNetX MNXR98641

103. Postulated transport reaction
   H2O [endoplasmic Reticulum] + ATP [endoplasmic Reticulum] + (25R)-3Alpha,7Alpha,12Alpha-Trihydroxy-5Beta-Cholestan-26-Oyl Coenzyme A [endoplasmic Reticulum] => H+ [endoplasmic Reticulum] + Orthophosphate [endoplasmic Reticulum] + (25R)-3Alpha,7Alpha,12Alpha-Trihydroxy-5Beta-Cholestan-26-Oyl Coenzyme A [peroxisome] + ADP [endoplasmic Reticulum]
   MetaNetX MNXR105424

104. ATP-binding Cassette (ABC) TCDB:3.A.1.203.1
   H2O [cytoplasm] + ATP [cytoplasm] + 3Alpha,7Alpha-Dihydroxy-5Beta-Cholestanate [cytoplasm] => H+ [cytoplasm] + ADP [cytoplasm] + Orthophosphate [cytoplasm] + 3Alpha,7Alpha-Dihydroxy-5Beta-Cholestanate [peroxisome]
   Genes: Abcd3
   MetaNetX MNXR106327

105. NADPH transport, glyoxysome
   NADPH [cytoplasm] => NADPH [peroxisome]
   MetaNetX MNXR101894

106. HMR 4790
   L-Alanine [cytoplasm] <=> L-Alanine [peroxisome]

107. NADP transport, glyoxysome
   NADP+ [peroxisome] => NADP+ [cytoplasm]
   MetaNetX MNXR101896

108. Fatty acid intracellular transport
   Octadecenoyl Coenzyme A (N-C18:1 Coenzyme A) [cytoplasm] <=> Octadecenoyl Coenzyme A (N-C18:1 Coenzyme A) [peroxisome]
   MetaNetX MNXR102156

109. O2 transport glycosome
   Oxygen [cytoplasm] <=> Oxygen [peroxisome]
   MetaNetX MNXR102090

110. HMR 1104
   Leukotriene B4 [cytoplasm] <=> Leukotriene B4 [peroxisome]

111. Nad transport, glycosomal
   NAD+ [peroxisome] <=> NAD+ [cytoplasm]
   MetaNetX MNXR101900

112. Facilitated diffusion
   L-Carnitine [cytoplasm] + C20:4 Carnitine [endoplasmic Reticulum] <=> L-Carnitine [endoplasmic Reticulum] + C20:4 Carnitine [cytoplasm]
   MetaNetX MNXR105421

113. Esterification of Butyrylcoa to Butyrylcarnitine for Transport
   L-Carnitine + Butanoyl Coenzyme A <=> CoA + Butyryl Carnitine  (peroxisome)
   Genes: Crot

114. Transport of Bytyrylcarnitine from Peroxisomes
   Butyryl Carnitine [peroxisome] <=> Butyryl Carnitine [cytoplasm]
   Genes: Slc25a20

115. Esterification of Of Hexanoylcoa for Transport into Cytosol
   L-Carnitine + Hexanoyl Coenzyme A (N-C6:0Coenzyme A) <=> CoA + Hexanoyl Carnitine  (peroxisome)
   Genes: Crot

116. Transport of Hexanoylcarnitine into Cytosol
   Hexanoyl Carnitine [peroxisome] <=> Hexanoyl Carnitine [cytoplasm]
   Genes: Slc25a20

117. Carnitine acetylcarnitine carrier  peroxisomal
   L-Carnitine [cytoplasm] + O-Acetylcarnitine [peroxisome] => L-Carnitine [peroxisome] + O-Acetylcarnitine [cytoplasm]
   Genes: Crat
   Rhea 49908; 49909; 49910; 49911; MetaNetX MNXR96898

118. Carnitine transport into peroxsiome
   L-Carnitine [cytoplasm] <=> L-Carnitine [peroxisome]
   Rhea 34959; 34960; 34961; 34962; MetaNetX MNXR96906

119. Facilitated diffusion
   L-Carnitine [cytoplasm] + L-Palmitoylcarnitine [peroxisome] <=> L-Palmitoylcarnitine [cytoplasm] + L-Carnitine [peroxisome]
   MetaNetX MNXR105417

120. Facilitated diffusion
   L-Carnitine [peroxisome] + Malonyl-Carnitin [cytoplasm] => L-Carnitine [cytoplasm] + Malonyl-Carnitin [peroxisome]
   MetaNetX MNXR105420

121. COT Facilitated diffusion
   L-Carnitine [cytoplasm] + Octanoyl Carnitine [peroxisome] => L-Carnitine [peroxisome] + Octanoyl Carnitine [cytoplasm]
   Genes: Crot
   MetaNetX MNXR105416

122. Facilitated diffusion
   L-Carnitine [cytoplasm] + Linoleyl Carnitine [peroxisome] => L-Carnitine [peroxisome] + Linoleyl Carnitine [cytoplasm]
   MetaNetX MNXR105419

123. Carnitine-propcarnitine carrier, peroxisomal
   L-Carnitine [cytoplasm] + O-Propanoylcarnitine [peroxisome] => L-Carnitine [peroxisome] + O-Propanoylcarnitine [cytoplasm]
   MetaNetX MNXR96897

124. Transport of pristanoylcoa from cytosol to peroxisomes.
   H2O [cytoplasm] + ATP [cytoplasm] + Pristanoyl Coenzyme A [cytoplasm] => H+ [cytoplasm] + ADP [cytoplasm] + Orthophosphate [cytoplasm] + Pristanoyl Coenzyme A [peroxisome]
   Genes: Abcd3
   MetaNetX MNXR103183

125. Pristcoa peroxisomal transport
   Pristanoyl Coenzyme A [peroxisome] <=> Pristanoyl Coenzyme A [cytoplasm]
   MetaNetX MNXR103184

126. ATP-binding Cassette (ABC) TCDB:3.A.1.203.3
   H2O [cytoplasm] + ATP [cytoplasm] + Hexadecanoate (N-C16:0) [cytoplasm] => H+ [cytoplasm] + ADP [cytoplasm] + Orthophosphate [cytoplasm] + Hexadecanoate (N-C16:0) [peroxisome]
   Genes: Abcd1
   MetaNetX MNXR105487

127. Fatty acid peroxisomal transport
   Hexadecanoate (N-C16:0) [peroxisome] => Hexadecanoate (N-C16:0) [cytoplasm]
   Rhea 45256; 45257; 45258; 45259; MetaNetX MNXR99101

128. ATP-binding Cassette (ABC) TCDB:3.A.1.203.3
   H2O [cytoplasm] + ATP [cytoplasm] + Choloyl Coenzyme A [cytoplasm] => H+ [cytoplasm] + ADP [cytoplasm] + Orthophosphate [cytoplasm] + Choloyl Coenzyme A [peroxisome]
   Genes: Abcd1
   MetaNetX MNXR106313

129. Postulated transport reaction
   Choloyl Coenzyme A [peroxisome] <=> Choloyl Coenzyme A [cytoplasm]
   MetaNetX MNXR105412

Genes: Abcd1, Slc27a5, Slc27a2, Slc25a20, Crot, Scp2, Slc16a1, Crat, Abcd2, Abcd3, Cyp8b1, Slc6a6, Slc25a1